# De Novo Triacylglycerol Biosynthesis TG(a-25:0/14:0/16:0) (SMP0107005, PW108046)

Organism: Rattus norvegicus
Category: Metabolite Pathway / Metabolic

## Description
A triglyceride (TG, triacylglycerol, TAG, or triacylglyceride) is an ester derived from glycerol and three fatty acids. Triglycerides are the main constituents of body fat in humans and other animals, as well as vegetable fat. They are also present in the blood to enable the bidirectional transference of adipose fat and blood glucose from the liver, and are a major component of human skin oils (Wikipedia). De novo biosynthesis of triglycerides is also known as the phosphatidic acid pathway, and it is mainly associated with the liver and adipose tissue. All membrane-localized enzymes are coloured dark green in the image. First, dihydroxyacetone phosphate (or glycerone phosphate) from glycolysis is used by the cytosolic enzyme glycerol-3-phosphate dehydrogenase [NAD(+)] to synthesize sn-glycerol 3-phosphate. Second, the mitochondrial outer membrane enzyme glycerol-3-phosphate acyltransferase esterifies an acyl-group to the sn-1 position of sn-glycerol 3-phosphate to form 1-acyl-sn-glycerol 3-phosphate (lysophosphatidic acid or LPA). The next three steps are localized to the endoplasmic reticulum membrane. The enzyme 1-acyl-sn-glycerol-3-phosphate acyltransferase converts LPA into phosphatidic acid (1,2-diacyl-sn-glycerol 3-phosphate) by esterifying an acyl-group to the sn-2 position of the glycerol backbone. Next, magnesium-dependent phosphatidate phosphatase catalyzes the conversion of phosphatidic acid into diacylglycerol. Last, the enzyme diacylglycerol O-acyltransferase synthesizes triacylglycerol from diacylglycerol and a fatty acyl-CoA.

## Reactions and transport
1. NADH + Dihydroxyacetone phosphate + Hydrogen Ion => NAD + Glycerol 3-phosphate; enzyme: Glycerol-3-phosphate dehydrogenase [NAD(+)], cytoplasmic (Gpd1l)
2. Anteisopentacosanoyl-CoA + Glycerol 3-phosphate => Coenzyme A + LPA(a-25:0/0:0); enzyme: Glycerol-3-phosphate acyltransferase 2, mitochondrial (Gpat2)
3. Transport: LPA(a-25:0/0:0) [Mitochondrial Outer Membrane] => LPA(a-25:0/0:0) [Endoplasmic Reticulum Membrane]
4. LPA(a-25:0/0:0) + Tetradecanoyl-CoA => Coenzyme A + PA(a-25:0/14:0); enzyme: 1-acylglycerol-3-phosphate O-acyltransferase 1
5. Water + PA(a-25:0/14:0) => DG(a-25:0/14:0/0:0) + Phosphate; enzyme: Lipin 2
6. Palmityl-CoA + DG(a-25:0/14:0/0:0) => Coenzyme A + TG(a-25:0/14:0/16:0); enzyme: Diacylglycerol O-acyltransferase (Dgat1)

## Linked pathways
Glycolysis via Dihydroxyacetone phosphate

## Proteins
Glycerol-3-phosphate dehydrogenase [NAD(+)] (Gpd1l, D3ZAP9); Glycerol-3-phosphate acyltransferase 2, mitochondrial (Gpat2, D3ZI76); 1-acylglycerol-3-phosphate O-acyltransferase 1; Lipin 2; Diacylglycerol O-acyltransferase 1 (Dgat1, Q9ERM3)

## Metabolites
Anteisopentacosanoyl-CoA; Coenzyme A; DG(a-25:0/14:0/0:0); Dihydroxyacetone phosphate; Glycerol 3-phosphate; Hydrogen Ion; LPA(a-25:0/0:0); NAD; NADH; PA(a-25:0/14:0); Palmityl-CoA; Phosphate; TG(a-25:0/14:0/16:0); Tetradecanoyl-CoA; Water

## References
PMID 15057822, PMID 22673903